Pathway: Lipoic acid metabolism - Francisella tularensis subsp. novicida F6168
KEGG pathway ftd00785
Organism: Francisella tularensis subsp. novicida F6168 (Prokaryotes > Bacteria > other Gammaproteobacteria > Francisella)
Projected from a reference pathway through KEGG orthologs, so not all of it need apply to this organism.
Class: Metabolism > Metabolism of cofactors and vitamins

## Pyruvate oxidation, pyruvate => acetyl-CoA (module M00307, complete in this genome)
1) Pyruvate + Thiamin diphosphate => 2-(alpha-Hydroxyethyl)thiamine diphosphate. Pyruvate + Thiamin diphosphate <=> 2-(alpha-Hydroxyethyl)thiamine diphosphate + CO2 (R00014, EC 1.2.4.1). Catalysed by pyruvate dehydrogenase E1 component: aceE (AS84_1011).
2) 2-(alpha-Hydroxyethyl)thiamine diphosphate + Enzyme N6-(lipoyl)lysine <=> [Dihydrolipoyllysine-residue acetyltransferase] S-acetyldihydrolipoyllysine + Thiamin diphosphate (R03270, EC 1.2.4.1). Catalysed by pyruvate dehydrogenase E1 component: aceE.
3) [Dihydrolipoyllysine-residue acetyltransferase] S-acetyldihydrolipoyllysine => Acetyl-CoA + Enzyme N6-(dihydrolipoyl)lysine. Acetyl-CoA + Enzyme N6-(dihydrolipoyl)lysine <=> CoA + [Dihydrolipoyllysine-residue acetyltransferase] S-acetyldihydrolipoyllysine (R02569, EC 2.3.1.12). Catalysed by pyruvate dehydrogenase E2 component (dihydrolipoyllysine-residue acetyltransferase): aceF (AS84_1012).
  Alternative to steps 1-3: Pyruvate => Acetyl-CoA. Pyruvate + CoA + NAD+ <=> Acetyl-CoA + CO2 + NADH + H+ (R00209, EC 1.2.1.104). Catalysed by pyruvate dehydrogenase E1 component: aceE; dihydrolipoyl dehydrogenase: lpdA (AS84_1013); pyruvate dehydrogenase E2 component (dihydrolipoyllysine-residue acetyltransferase): aceF.
4) Enzyme N6-(dihydrolipoyl)lysine <=> Enzyme N6-(lipoyl)lysine. Enzyme N6-(dihydrolipoyl)lysine + NAD+ <=> Enzyme N6-(lipoyl)lysine + NADH + H+ (R07618, EC 1.8.1.4). Catalysed by dihydrolipoyl dehydrogenase: lpdA.

## Lipoic acid biosynthesis, plants and bacteria, octanoyl-ACP => dihydrolipoyl-E2/H (module M00881, complete in this genome)
1) Octanoyl-[acp] => [Lipoyl-carrier protein E2]-N6-octanoyl-L-lysine. Octanoyl-[acp] + Lipoyl-carrier protein E2 <=> [Lipoyl-carrier protein E2]-N6-octanoyl-L-lysine + Acyl-carrier protein (R12427, EC 2.3.1.181). Catalysed by lipoyl(octanoyl) transferase: lipB (AS84_1677).
2) [Lipoyl-carrier protein E2]-N6-octanoyl-L-lysine => Enzyme N6-(dihydrolipoyl)lysine. [Lipoyl-carrier protein E2]-N6-octanoyl-L-lysine + [Fe-S] cluster scaffold protein carrying a [4Fe-4S]2+ cluster + 2 S-Adenosyl-L-methionine + 2 Reduced [2Fe-2S] ferredoxin + 8 H+ <=> Enzyme N6-(dihydrolipoyl)lysine + [Fe-S] cluster scaffold protein + 2 Hydrogen sulfide + 4 Fe2+ + 2 L-Methionine + 2 5'-Deoxyadenosine + 2 Oxidized [2Fe-2S] ferredoxin (R12423, EC 2.8.1.8). Catalysed by lipoyl synthase: lipA (AS84_1494).
3) From the substrate of step 1: Octanoyl-[acp] => [Glycine cleavage system H]-N6-octanoyl-L-lysine. Octanoyl-[acp] + Glycine cleavage system H <=> [Glycine cleavage system H]-N6-octanoyl-L-lysine + Acyl-carrier protein (R12428, EC 2.3.1.181). Catalysed by lipoyl(octanoyl) transferase: lipB.
4) [Glycine cleavage system H]-N6-octanoyl-L-lysine => Dihydrolipoylprotein. [Glycine cleavage system H]-N6-octanoyl-L-lysine + [Fe-S] cluster scaffold protein carrying a [4Fe-4S]2+ cluster + 2 S-Adenosyl-L-methionine + 2 Reduced [2Fe-2S] ferredoxin + 8 H+ <=> Dihydrolipoylprotein + [Fe-S] cluster scaffold protein + 2 Hydrogen sulfide + 4 Fe2+ + 2 L-Methionine + 2 5'-Deoxyadenosine + 2 Oxidized [2Fe-2S] ferredoxin (R12424, EC 2.8.1.8). Catalysed by lipoyl synthase: lipA.

## Glycine cleavage system (module M00621, complete in this genome)
1) Glycine + Lipoylprotein <=> [Protein]-S8-aminomethyldihydrolipoyllysine + CO2 (R03425, EC 1.4.4.2). Catalysed by glycine cleavage system P protein (glycine dehydrogenase) subunit 1: AS84_177; glycine cleavage system P protein (glycine dehydrogenase) subunit 2: AS84_176.
2) [Protein]-S8-aminomethyldihydrolipoyllysine + Tetrahydrofolate <=> Dihydrolipoylprotein + 5,10-Methylenetetrahydrofolate + Ammonia (R04125, EC 2.1.2.10). Catalysed by glycine cleavage system T protein (aminomethyltransferase): gcvT (AS84_179).
3) Dihydrolipoylprotein <=> Lipoylprotein. Dihydrolipoylprotein + NAD+ <=> Lipoylprotein + NADH + H+ (R03815, EC 1.8.1.4). Catalysed by dihydrolipoyl dehydrogenase: lpdA.
4) From the substrate of step 2: Glycine + Tetrahydrofolate => Ammonia + 5,10-Methylenetetrahydrofolate. Glycine + Tetrahydrofolate + NAD+ <=> 5,10-Methylenetetrahydrofolate + Ammonia + CO2 + NADH + H+ (R01221, EC 1.4.1.27). Catalysed by glycine cleavage system P protein (glycine dehydrogenase) subunit 1: AS84_177; glycine cleavage system P protein (glycine dehydrogenase) subunit 2: AS84_176; dihydrolipoyl dehydrogenase: lpdA; glycine cleavage system T protein (aminomethyltransferase): gcvT; glycine cleavage system H protein: gcvH (AS84_1323), gcvH (AS84_178).

## Further reactions
  2-Oxoglutarate + Thiamin diphosphate => 3-Carboxy-1-hydroxypropyl-ThPP. 2-Oxoglutarate + Thiamin diphosphate <=> 3-Carboxy-1-hydroxypropyl-ThPP + CO2 (R00621, EC 1.2.4.2). Catalysed by 2-oxoglutarate dehydrogenase E1 component: sucA (AS84_855).
  3-Carboxy-1-hydroxypropyl-ThPP + Enzyme N6-(lipoyl)lysine <=> [Dihydrolipoyllysine-residue succinyltransferase] S-succinyldihydrolipoyllysine + Thiamin diphosphate (R03316, EC 1.2.4.2). Catalysed by 2-oxoglutarate dehydrogenase E1 component: sucA.
  [Dihydrolipoyllysine-residue succinyltransferase] S-glutaryldihydrolipoyllysine => Enzyme N6-(dihydrolipoyl)lysine + Glutaryl-CoA. Glutaryl-CoA + Enzyme N6-(dihydrolipoyl)lysine <=> CoA + [Dihydrolipoyllysine-residue succinyltransferase] S-glutaryldihydrolipoyllysine (R02571, EC 2.3.1.61). Catalysed by 2-oxoglutarate dehydrogenase E2 component (dihydrolipoamide succinyltransferase): sucB (AS84_856).
  [Dihydrolipoyllysine-residue succinyltransferase] S-succinyldihydrolipoyllysine => Succinyl-CoA + Enzyme N6-(dihydrolipoyl)lysine. Succinyl-CoA + Enzyme N6-(dihydrolipoyl)lysine <=> CoA + [Dihydrolipoyllysine-residue succinyltransferase] S-succinyldihydrolipoyllysine (R02570, EC 2.3.1.61). Catalysed by 2-oxoglutarate dehydrogenase E2 component (dihydrolipoamide succinyltransferase): sucB.
  (R)-Lipoate => Lipoyl-AMP. ATP + (R)-Lipoate <=> Diphosphate + Lipoyl-AMP (R07770, EC 6.3.1.20). Catalysed by lipoate---protein ligase: AS84_1531.
  Octanoic acid => [Lipoyl-carrier protein E2]-N6-octanoyl-L-lysine. ATP + Octanoic acid + Lipoyl-carrier protein E2 <=> [Lipoyl-carrier protein E2]-N6-octanoyl-L-lysine + AMP + Diphosphate (R12429, EC 6.3.1.20). Catalysed by lipoate---protein ligase: AS84_1531.
  (R)-Lipoate => Lipoylprotein. ATP + (R)-Lipoate + Glycine cleavage system H <=> Lipoylprotein + AMP + Diphosphate (R12433, EC 6.3.1.20). Catalysed by lipoate---protein ligase: AS84_1531.
  Dihydrolipoate => Dihydrolipoyl-AMP. ATP + Dihydrolipoate <=> Dihydrolipoyl-AMP + Diphosphate (R12434). Catalysed by lipoate---protein ligase: AS84_1531.
  (R)-Lipoate => Enzyme N6-(lipoyl)lysine. ATP + (R)-Lipoate + Lipoyl-carrier protein E2 <=> Enzyme N6-(lipoyl)lysine + AMP + Diphosphate (R12449, EC 6.3.1.20). Catalysed by lipoate---protein ligase: AS84_1531.

## Modules complete in this genome
  Glycine cleavage system (M00621)
  Pyruvate oxidation, pyruvate => acetyl-CoA (M00307)
  Lipoic acid biosynthesis, plants and bacteria, octanoyl-ACP => dihydrolipoyl-E2/H (M00881)
